AGORA2 Enterococcus casseliflavus EC20: Tryptophan metabolism
Organism: Enterococcus casseliflavus EC20
12 reactions and 11 genes.

reaction | equation | compartment | EC | gene rule | PMID
Acetyl Coenzyme A C-Acetyltransferase | 2 Acetyl-CoA ⇌ Acetoacetyl-CoA + Coenzyme A | cytosol | 2.3.1.9 | - | -
anthranilate synthase | chorismate + L-glutamine → anthranilate + L-glutamate + proton + Pyruvate | cytosol | 4.1.3.27 | ECBG_RS0101755 and ECBG_RS0101750 | -
anthranilate phosphoribosyltransferase | anthranilate + 5-Phospho-alpha-D-ribose 1-diphosphate → Diphosphate + N-(5-Phospho-D-ribosyl)anthranilate | cytosol | 2.4.2.18 | ECBG_RS0101760 or WP_015509488.1 | -
phosphoribosylanthranilate isomerase | N-(5-Phospho-D-ribosyl)anthranilate ⇌ 1-(2-Carboxyphenylamino)-1-deoxy-D-ribulose 5-phosphate | cytosol | 5.3.1.24 | ECBG_RS0101770 | -
indole-3-glycerol-phosphate synthase | 1-(2-Carboxyphenylamino)-1-deoxy-D-ribulose 5-phosphate + proton → C-(3-Indolyl)-glycerol 3-phosphate + Carbon dioxide + Water | cytosol | 4.1.1.48 | ECBG_RS0101765 | -
tryptophan synthase (indoleglycerol phosphate) | C-(3-Indolyl)-glycerol 3-phosphate + L-serine → Glyceraldehyde 3-phosphate + Water + L-tryptophan | cytosol | 4.2.1.20 | ECBG_RS0101775 and ECBG_RS0101780 | -
(1S,2R)-1-C-(indol-3-yl)glycerol 3-phosphate | C-(3-Indolyl)-glycerol 3-phosphate ⇌ Glyceraldehyde 3-phosphate + Indole | cytosol | 4.2.1.20 | ECBG_RS0101780 and ECBG_RS0101775 | -
tryptophan synthase (indole) | Indole + L-serine → Water + L-tryptophan | cytosol | 4.2.1.122, 4.2.1.20 | ECBG_RS0101780 and ECBG_RS0101775 | -
anthranilate synthase 2 | chorismate + Ammonium → anthranilate + Water + proton + Pyruvate | cytosol | 4.1.3.27 | ECBG_RS0101755 and ECBG_RS0101750 | -
5-(2-Formylethyl)-4,6-dihydroxypicolinate: NADP+ Oxidoreductase | 5-(beta-Formylethyl)-4,6-dihydroxypicolinate + Water + Nicotinamide adenine dinucleotide phosphate ⇌ 5-(beta-Carboxyethyl)-4,6-dihydroxypicolinate + 2 proton + Nicotinamide adenine dinucleotide phosphate - reduced | cytosol | - | ECBG_RS0108860 or WP_015510328.1 | -
5-(2-Formylethyl)-4,6-dihydroxypicolinate: NAD+ Oxidoreductase | 5-(beta-Formylethyl)-4,6-dihydroxypicolinate + Water + Nicotinamide adenine dinucleotide ⇌ 5-(beta-Carboxyethyl)-4,6-dihydroxypicolinate + 2 proton + Nicotinamide adenine dinucleotide - reduced | cytosol | - | WP_015510328.1 or ECBG_RS0108860 | -
Catalase | 2 3-hydroxyanthranilate + 4 O2 → Cinnavalininate + 2 Hydrogen peroxide + 4 proton + 2 superoxide | cytosol | 1.11.1.6 | ECBG_RS0100030 | -

Genes: ECBG_RS0101760, WP_015509488.1, ECBG_RS0101755, ECBG_RS0101750, ECBG_RS0108860, WP_015510328.1, ECBG_RS0100030, ECBG_RS0101765, ECBG_RS0101770, ECBG_RS0101775, ECBG_RS0101780